De Novo Triacylglycerol Biosynthesis TG(18:2(9Z,12Z)/18:2(9Z,12Z)/18:2(9Z,12Z)) (SMP0016019, PW016894)

Organism: Homo sapiens
Category: Metabolic

Summary
A triglyceride (TG, triacylglycerol, TAG, or triacylglyceride) is an ester derived from glycerol and three fatty acids. Triglycerides are the main constituents of body fat in humans and other animals, as well as vegetable fat. They are also present in the blood to enable the bidirectional transference of adipose fat and blood glucose from the liver, and are a major component of human skin oils. (Wikipedia) De novo biosynthesis of triglycerides is also known as the phosphatidic acid pathway, and it is mainly associated with the liver and adipose tissue. All membrane-localized enzymes are coloured dark green in the image. First, dihydroxyacetone phosphate (or glycerone phosphate) from glycolysis is used by the cytosolic enzyme glycerol-3-phosphate dehydrogenase [NAD(+)] to synthesize sn-glycerol 3-phosphate. Second, the mitochondrial outer membrane enzyme glycerol-3-phosphate acyltransferase esterifies an acyl-group to the sn-1 position of sn-glycerol 3-phosphate to form 1-acyl-sn-glycerol 3-phosphate (lysophosphatidic acid or LPA). The next three steps are localized to the endoplasmic reticulum membrane. The enzyme 1-acyl-sn-glycerol-3-phosphate acyltransferase converts LPA into phosphatidic acid (1,2-diacyl-sn-glycerol 3-phosphate) by esterifying an acyl-group to the sn-2 position of the glycerol backbone. Next, magnesium-dependent phosphatidate phosphatase catalyzes the conversion of phosphatidic acid into diacylglycerol. Last, the enzyme diacylglycerol O-acyltransferase synthesizes triacylglycerol from diacylglycerol and a fatty acyl-CoA.

Reactions
1. NADH + Dihydroxyacetone phosphate + Hydrogen Ion => NAD + Glycerol 3-phosphate; catalyst: Glycerol-3-phosphate dehydrogenase [NAD(+)], cytoplasmic (GPD1)
2. Linoleoyl-CoA + Glycerol 3-phosphate => Coenzyme A + LPA(18:2(9Z,12Z)/0:0); catalyst: Glycerol-3-phosphate acyltransferase 1, mitochondrial (GPAM)
3. Linoleoyl-CoA + LPA(18:2(9Z,12Z)/0:0) => Coenzyme A + PA(18:2(9Z,12Z)/18:2(9Z,12Z)); catalyst: 1-acyl-sn-glycerol-3-phosphate acyltransferase alpha (AGPAT1)
4. Water + PA(18:2(9Z,12Z)/18:2(9Z,12Z)) => DG(18:2(9Z,12Z)/18:2(9Z,12Z)/0:0) + Phosphate; catalyst: Phosphatidate phosphatase LPIN1 (LPIN1)
5. Linoleoyl-CoA + DG(18:2(9Z,12Z)/18:2(9Z,12Z)/0:0) => Coenzyme A + TG(18:2(9Z,12Z)/18:2(9Z,12Z)/18:2(9Z,12Z)); catalyst: Diacylglycerol O-acyltransferase 1 (DGAT1)

Linked pathways
Glycolysis via Dihydroxyacetone phosphate

Proteins
Glycerol-3-phosphate acyltransferase 1, mitochondrial (GPAM, Q9HCL2); Glycerol-3-phosphate dehydrogenase [NAD(+)], cytoplasmic (GPD1, P21695); 1-acyl-sn-glycerol-3-phosphate acyltransferase alpha (AGPAT1, Q99943); Diacylglycerol O-acyltransferase 1 (DGAT1, O75907); Phosphatidate phosphatase LPIN1 (LPIN1, Q14693)

Metabolites
Coenzyme A; DG(18:2(9Z,12Z)/18:2(9Z,12Z)/0:0); Dihydroxyacetone phosphate; Glycerol 3-phosphate; Hydrogen Ion; LPA(18:2(9Z,12Z)/0:0); Linoleoyl-CoA; NAD; NADH; PA(18:2(9Z,12Z)/18:2(9Z,12Z)); Phosphate; TG(18:2(9Z,12Z)/18:2(9Z,12Z)/18:2(9Z,12Z)); Water

References
PMID 18238778, PMID 21873652, PMID 16214399, PMID 8944226, PMID 24549054, PMID 7772607, PMID 14702039, PMID 17974005